Shewanella_amazonensis_SB2B_SEED_model (yw595/SEED): Glycerolipid and Glycerophospholipid Metabolism in Bacteria
Organism: Shewanella amazonensis SB2B
3 reactions and 5 genes.

1. Glycerol:NAD+ oxidoreductase, EC 1.1.1.2
   NAD + Glycerol <-> NADH + H+ + D-Glyceraldehyde  (cytosol)
   Genes: (peg.1600) or (peg.2543)

2. D-Glyceraldehyde:NAD+ oxidoreductase, EC 1.2.1.3
   H2O + NAD + D-Glyceraldehyde <-> NADH + 2 H+ + Glycerate  (cytosol)
   Genes: (peg.2674) or (peg.3237)

3. ATP:(R)-glycerate 3-phosphotransferase, EC 2.7.1.31
   ATP + Glycerate <-> ADP + 3-Phosphoglycerate  (cytosol)
   Genes: peg.3040

Genes: peg.3040, peg.2674, peg.3237, peg.1600, peg.2543